AGORA2 Enterococcus faecalis UAA409: Starch and sucrose metabolism
Organism: Enterococcus faecalis UAA409
10 reactions and 10 genes.

- cellobiose + H2O -> 2 D-glucose in the cytosol. 1,4-beta-D-Glucan glucohydrolase (EC 3.2.1.21), encoded by UIU_RS08410 or UIU_RS10245 or UIU_RS08435 or UIU_RS07275.
- H2O + alpha-Methyl-D-glucoside <-> D-glucose + methanol in the cytosol. beta-glucosidase (methyl-alpha-D-glucoside) (EC 3.2.1.21), encoded by UIU_RS08410 or UIU_RS10245 or UIU_RS08435 or UIU_RS07275.
- H2O + beta-Methylglucoside <-> D-glucose + methanol in the cytosol. beta-glucosidase (EC 3.2.1.21), encoded by UIU_RS08435 or UIU_RS07275 or UIU_RS08410 or UIU_RS10245.
- Maltose + phosphate <-> beta D-Glucose 1-phosphate + D-glucose in the cytosol. Maltose phosphorylase (EC 2.4.1.8), encoded by UIU_RS06975 and unknown gene.
- phosphate + Trehalose <-> beta D-Glucose 1-phosphate + D-glucose in the cytosol. alpha,alpha-Trehalose:orthophosphate beta-D-glucosyltransferase (EC 2.4.1.64), encoded by unknown gene and UIU_RS06975.
- H2O + Sucrose 6-phosphate -> D-Fructose + D-Glucose 6-phosphate in the cytosol. beta-fructofuranosidase (EC 3.2.1.26), no gene assigned.
- phosphate + alpha,alpha-Trehalose 6-phosphate <-> D-Glucose 1-phosphate + D-Glucose 6-phosphate in the cytosol. trehalose 6-phosphate:phosphate b-D-glucosyltransferase (EC 2.4.1.216), encoded by UIU_RS04160.
- H2O + Maltose -> 2 D-glucose in the cytosol. Alpha-Glucosidase (EC 3.2.1.20), encoded by UIU_RS08965.
- H2O + Maltose 6-phosphate -> D-Glucose 6-phosphate + D-glucose in the cytosol. maltose-6-phosphate hydrolase (EC 3.2.1.122), no gene assigned.
- Acetyl-CoA + Maltose <-> Acetyl-maltose + CoA in the cytosol. maltose O-acetyltransferase (EC 2.3.1.79), encoded by UIU_RS15360 or UIU_RS16445 or UIU_RS07580.

Genes: UIU_RS08410, UIU_RS10245, UIU_RS08435, UIU_RS07275, UIU_RS08965, UIU_RS15360, UIU_RS16445, UIU_RS07580, UIU_RS06975, UIU_RS04160